# Cardiolipin Biosynthesis CL(18:2(9Z,12Z)/16:0/20:4(5Z,8Z,11Z,14Z)/16:0) (SMP0094747, PW095768)

Organism: Rattus norvegicus
Category: Metabolite Pathway / Metabolic

## Steps
1. NADH + Dihydroxyacetone phosphate + Hydrogen Ion => NAD + Glycerol 3-phosphate; catalysed by Glycerol-3-phosphate dehydrogenase [NAD(+)], cytoplasmic (Gpd1l)
2. Linoleoyl-CoA + Glycerol 3-phosphate => Coenzyme A + LPA(18:2(9Z,12Z)/0:0); catalysed by Glycerol-3-phosphate acyltransferase 2, mitochondrial (Gpat2)
3. Palmityl-CoA + LPA(18:2(9Z,12Z)/0:0) => Coenzyme A + PA(18:2(9Z,12Z)/16:0); catalysed by 1-acylglycerol-3-phosphate O-acyltransferase 1
4. Transport: PA(18:2(9Z,12Z)/16:0) [Mitochondrial Outer Membrane] => PA(18:2(9Z,12Z)/16:0) [Mitochondrial Inner Membrane]
5. Cytidine triphosphate + PA(18:2(9Z,12Z)/16:0) => CDP-DG(18:2(9Z,12Z)/16:0) + Pyrophosphate; catalysed by Phosphatidate cytidylyltransferase (Cds2); EC 2.7.7.41
6. CDP-DG(18:2(9Z,12Z)/16:0) + Glycerol 3-phosphate => Cytidine monophosphate + PGP(18:2(9Z,12Z)/16:0); catalysed by CDP-diacylglycerol--glycerol-3-phosphate 3-phosphatidyltransferase (Pgs1); EC 2.7.8.5
7. Water + PGP(18:2(9Z,12Z)/16:0) => PG(18:2(9Z,12Z)/16:0) + Phosphate; catalysed by Phosphatidylglycerophosphatase and protein-tyrosine phosphatase 1 (Ptpmt1)
8. PG(18:2(9Z,12Z)/16:0) + CDP-DG(20:4(5Z,8Z,11Z,14Z)/16:0) => Cytidine monophosphate + CL(18:2(9Z,12Z)/16:0/20:4(5Z,8Z,11Z,14Z)/16:0); catalysed by Cardiolipin synthase (CMP-forming) (Crls1)

## Linked pathways
Glycolysis via Dihydroxyacetone phosphate

## Proteins
Phosphatidate cytidylyltransferase (Cds2, G3V8W2); Phosphatidylglycerophosphatase and protein-tyrosine phosphatase 1 (Ptpmt1, G3V7B6); CDP-diacylglycerol--glycerol-3-phosphate 3-phosphatidyltransferase (Pgs1, D4A5W8); Cardiolipin synthase (CMP-forming) (Crls1, Q5U2V5); Glycerol-3-phosphate dehydrogenase [NAD(+)] (Gpd1l, D3ZAP9); Glycerol-3-phosphate acyltransferase 2, mitochondrial (Gpat2, D3ZI76); 1-acylglycerol-3-phosphate O-acyltransferase 1

## Metabolites
CDP-DG(18:2(9Z,12Z)/16:0); CDP-DG(20:4(5Z,8Z,11Z,14Z)/16:0); CL(18:2(9Z,12Z)/16:0/20:4(5Z,8Z,11Z,14Z)/16:0); Coenzyme A; Cytidine monophosphate; Cytidine triphosphate; Dihydroxyacetone phosphate; Glycerol 3-phosphate; Hydrogen Ion; LPA(18:2(9Z,12Z)/0:0); Linoleoyl-CoA; NAD; NADH; PA(18:2(9Z,12Z)/16:0); PG(18:2(9Z,12Z)/16:0); PGP(18:2(9Z,12Z)/16:0); Palmityl-CoA; Phosphate; Pyrophosphate; Water

## Summary
Cardiolipin (CL) is an important component of the inner mitochondrial membrane where it constitutes about 20% of the total lipid composition. It is essential for the optimal function of numerous enzymes that are involved in mitochondrial energy metabolism (Wikipedia). Cardiolipin biosynthesis occurs mainly in the mitochondria, but there also exists an alternative synthesis route for CDP-diacylglycerol that takes place in the endoplasmic reticulum. This second route may supplement this pathway. All membrane-localized enzymes are coloured dark green in the image. First, dihydroxyacetone phosphate (or glycerone phosphate) from glycolysis is used by the cytosolic enzyme glycerol-3-phosphate dehydrogenase [NAD(+)] to synthesize sn-glycerol 3-phosphate. Second, the mitochondrial outer membrane enzyme glycerol-3-phosphate acyltransferase esterifies an acyl-group to the sn-1 position of sn-glycerol 3-phosphate to form 1-acyl-sn-glycerol 3-phosphate (lysophosphatidic acid or LPA). Third, the enzyme 1-acyl-sn-glycerol-3-phosphate acyltransferase converts LPA into phosphatidic acid (PA or 1,2-diacyl-sn-glycerol 3-phosphate) by esterifying an acyl-group to the sn-2 position of the glycerol backbone. PA is then transferred to the inner mitochondrial membrane to continue cardiolipin synthesis. Fourth, magnesium-dependent phosphatidate cytidylyltransferase catalyzes the conversion of PA into CDP-diacylglycerol. Fifth, CDP-diacylglycerol--glycerol-3-phosphate 3-phosphatidyltransferase synthesizes phosphatidylglycerophosphate (PGP). Sixth, phosphatidylglycerophosphatase and protein-tyrosine phosphatase dephosphorylates PGP to form phosphatidylglycerol (PG). Last, cardiolipin synthase catalyzes the synthesis of cardiolipin by transferring a phosphatidyl group from a second CDP-diacylglycerol to PG. It requires a divalent metal cation cofactor.

## References
PMID 15057822, PMID 22673903, PMID 15489334, PMID 15632090